2702.424 (emmamglass/bacterialvaginosis_interactions): Phenylalanine, tyrosine and tryptophan biosynthesis
Organism: Gardnerella vaginalis
14 reactions and 13 genes.
The model file names no subsystems; reactions are grouped by the subsystem or pathway that their identifiers have in BiGG, VMH, KEGG or MetaCyc, so a group may be only a fragment of its pathway.
Gene identifiers with a prefix, such as bbay:A4V04_08065, appear to be sequence matches in KEGG and can belong to other species.

- Pretyrosine + H+ -> L-Phenylalanine + H2O + CO2 in the cytosol. L-Arogenate hydro-lyase (decarboxylating) (EC 4.2.1.51, 4.2.1.91), encoded by bbay:A4V04_08065 or gva:HMPREF0424_0482 or vow:A9237_17550.
- D-Erythrose4-phosphate + H2O + Phosphoenolpyruvate -> DAHP + Phosphate in the cytosol. Dahpsyn-Rxn.N (EC 2.5.1.54, 4.1.2.15), encoded by gva:HMPREF0424_0218.
- DAHP -> Phosphate + 5-Dehydroquinate in the cytosol. 3-Dehydroquinate-Synthase-Rxn.D (EC 4.2.3.4), encoded by gva:HMPREF0424_0380.
- 5-Dehydroquinate <-> H2O + 3-Dehydroshikimate in the cytosol. 3-DEHYDROQUINATE-DEHYDRATASE-RXN (EC 4.2.1.10), encoded by gva:HMPREF0424_0381.
- Shikimate + NADP <-> 3-Dehydroshikimate + NADPH + H+ in the cytosol. Shikimate 5-Dehydrogenase (EC 1.1.1.25, 1.1.1.282), encoded by ptp:RCA23_c30470 or gva:HMPREF0424_0911.
- Anthranilate + PRPP -> N-5-phosphoribosyl-anthranilate + PPi + H+ in the cytosol. ANPRT (EC 2.4.2.18), encoded by daa:AKL17_1428.
- N-5-phosphoribosyl-anthranilate <-> 1-(2-carboxyphenylamino)-1-deoxyribulose 5-phosphate in the cytosol. N-(5-Phospho-beta-D-ribosyl)anthranilate ketol-isomerase (EC 5.3.1.24), no gene assigned.
- 1-(2-carboxyphenylamino)-1-deoxyribulose 5-phosphate + H+ -> H2O + CO2 + Indoleglycerol phosphate in the cytosol. 1-(2-Carboxyphenylamino)-1-Deoxy-D-Ribulose-5-Phosphate Carboxy-Lyase(Cyclizing) (EC 4.1.1.48), no gene assigned.
- ATP + Shikimate <-> ADP + H+ + 3-phosphoshikimate in the cytosol. ATP:shikimate 3-phosphotransferase (EC 2.7.1.71), encoded by gva:HMPREF0424_0380.
- 3-phosphoshikimate + Phosphoenolpyruvate -> 5-O--1-Carboxyvinyl-3-phosphoshikimate + Phosphate in the cytosol. 3-Phosphoshikimate 1-Carboxyvinyltransferase (EC 2.5.1.19), encoded by gva:HMPREF0424_0622.
- 5-O--1-Carboxyvinyl-3-phosphoshikimate -> Phosphate + Chorismate in the cytosol. Chorismate Synthase (EC 4.2.3.5), encoded by gva:HMPREF0424_0379.
- Chorismate -> Prephenate in the cytosol. Chorismate Mutase (EC 5.4.99.5), encoded by gva:HMPREF0424_0482 or gva:HMPREF0424_0113.
- Prephenate + H+ -> Phenylpyruvate + H2O + CO2 in the cytosol. Prephenate Dehydratase (EC 4.2.1.51, 4.2.1.91), encoded by bbay:A4V04_08065 or gva:HMPREF0424_0482 or vow:A9237_17550.
- NAD + Prephenate -> p-hydroxyphenylpyruvate + NADH + CO2 in the cytosol. Prephenate Dehydrogenase (EC 1.3.1.12), encoded by gva:HMPREF0424_0483.

Genes: bbay:A4V04_08065, gva:HMPREF0424_0482, vow:A9237_17550, gva:HMPREF0424_0483, gva:HMPREF0424_0218, gva:HMPREF0424_0113, gva:HMPREF0424_0622, ptp:RCA23_c30470, gva:HMPREF0424_0911, gva:HMPREF0424_0381, gva:HMPREF0424_0379, daa:AKL17_1428, gva:HMPREF0424_0380